tRNA charging in an organism or community that the file does not name
Subsystem of BPE_RA8 (Devlin-Moyer/macaw), a genome-scale metabolic model of an organism or community that the file does not name. It holds 19 reactions and 20 genes.

- ATP + L-phenylalanine + PHE-tRNAs => AMP + Charged-PHE-tRNAs + diphosphate in the system. phenylalaninemdashtRNA ligase (EC 6.1.1.20), encoded by BP2573 or BP2574.
- ASP-tRNAs + ATP + L-aspartate => AMP + Charged-ASP-tRNAs + diphosphate in the system. aspartatemdashtRNA ligase;aspartyl-tRNAAsp synthetase;aspartyl-tRNA synthetase (EC 6.1.1.12), encoded by BP0709.
- ATP + L-tyrosine + TYR-tRNAs => AMP + Charged-TYR-tRNAs + diphosphate in the system. tyrosinemdashtRNA ligase (EC 6.1.1.1), encoded by BP2954.
- ATP + L-tryptophan + TRP-tRNAs => AMP + Charged-TRP-tRNAs + diphosphate in the system. tryptophanmdashtRNA ligase (EC 6.1.1.2), encoded by BP1143.
- ATP + L-lysine + LYS-tRNAs => AMP + Charged-LYS-tRNAs + diphosphate in the system. lysinemdashtRNA ligase (EC 6.1.1.6), encoded by BP1102.
- ATP + L-leucine + LEU-tRNAs => AMP + Charged-LEU-tRNAs + diphosphate in the system. leucinemdashtRNA ligase (EC 6.1.1.4), encoded by BP2044.
- ATP + L-histidine + HIS-tRNAs => AMP + Charged-HIS-tRNAs + diphosphate in the system. histidinemdashtRNA ligase (EC 6.1.1.21), encoded by BP2198.
- ATP + L-isoleucine + ILE-tRNAs => AMP + Charged-ILE-tRNAs + diphosphate in the system. isoleucinemdashtRNA ligase (EC 6.1.1.5), encoded by BP1753.
- ATP + glycine + GLY-tRNAs => AMP + Charged-GLY-tRNAs + diphosphate in the system. glycinemdashtRNA ligase (EC 6.1.1.14), encoded by BP0033 or BP0034.
- ATP + L-glutamate + GLT-tRNAs => AMP + Charged-GLT-tRNAs + diphosphate in the system. glutamyl-tRNAGlu synthetase;glutamatemdashtRNA ligase (EC 6.1.1.17), encoded by BP2978.
- ALA-tRNAs + ATP + L-alanine => AMP + Charged-ALA-tRNAs + diphosphate in the system. alaninemdashtRNA ligase (EC 6.1.1.7), encoded by BP1836.
- ATP + L-threonine + THR-tRNAs => AMP + Charged-THR-tRNAs + diphosphate in the system. threoninemdashtRNA ligase (EC 6.1.1.3), encoded by BP1497.
- ATP + ALA-tRNAs + L-methionine => AMP + Charged-MET-tRNAs + diphosphate in the system. methioninemdashtRNA ligase (EC 6.1.1.10), encoded by BP0180.
- ATP + L-glutamine + GLN-tRNAs => AMP + Charged-GLN-tRNAs + diphosphate in the system. glutaminyl-tRNA synthetase;glutaminemdashtRNA ligase (EC 6.1.1.18), encoded by BP3226.
- ATP + L-proline + PRO-tRNAs => AMP + Charged-PRO-tRNAs + diphosphate in the system. prolinemdashtRNA ligase (EC 6.1.1.15), encoded by BP3348.
- ATP + L-valine + VAL-tRNAs => AMP + Charged-VAL-tRNAs + diphosphate in the system. valinemdashtRNA ligase (EC 6.1.1.9), encoded by BP2203.
- ATP + ALA-tRNAs + L-methionine => AMP + L-methionyl-tRNA(fMet) + diphosphate in the system. methioninemdashtRNA ligase (EC 6.1.1.10), encoded by BP0180.
- ATP + L-serine + SER-tRNAs => AMP + Charged-SER-tRNAs + diphosphate in the system. L-serine:tRNASer ligase (AMP-forming);seryl-tRNAser synthetase (EC 6.1.1.11), encoded by BP2470.
- ATP + L-cysteine + CYS-tRNAs => AMP + Charged-CYS-tRNAs + diphosphate in the system. cysteinemdashtRNA ligase (EC 6.1.1.16), encoded by BP1908.